A KEGG organism pathway
Organism: Variovorax sp. EBFNA2 (Prokaryotes > Bacteria > Betaproteobacteria > Variovorax)
Genes are placed on KEGG's reference pathway by orthology. The organism may not use every step.
Only part of this genome's gene assignments is listed here.

Reaction sequence 1:
1. Phosphoenolpyruvate + CO2 => Oxaloacetate. Orthophosphate + Oxaloacetate <=> H2O + Phosphoenolpyruvate + CO2 (R00345, EC 4.1.1.31). Catalysed by phosphoenolpyruvate carboxylase: ppc (RZE79_23960).
2. Oxaloacetate => (S)-Malate. (S)-Malate + NAD+ <=> Oxaloacetate + NADH + H+ (R00342, EC 1.1.1.37). Catalysed by malate dehydrogenase: RZE79_23640.

Further reactions:
- 3-Phospho-D-glyceroyl phosphate => D-Glyceraldehyde 3-phosphate. D-Glyceraldehyde 3-phosphate + Orthophosphate + NAD+ <=> 3-Phospho-D-glyceroyl phosphate + NADH + H+ (R01061, EC 1.2.1.12). Catalysed by glyceraldehyde 3-phosphate dehydrogenase (phosphorylating): gap (RZE79_30185).
- D-Glyceraldehyde 3-phosphate <=> Glycerone phosphate (R01015, EC 5.3.1.1). Catalysed by triosephosphate isomerase (TIM): tpiA (RZE79_20645).
- D-Glyceraldehyde 3-phosphate + Glycerone phosphate => D-Fructose 1,6-bisphosphate. D-Fructose 1,6-bisphosphate <=> Glycerone phosphate + D-Glyceraldehyde 3-phosphate (R01068, EC 4.1.2.13). Catalysed by fructose-bisphosphate aldolase, class II: fba (RZE79_29465).
- D-Erythrose 4-phosphate + Glycerone phosphate => Sedoheptulose 1,7-bisphosphate. Sedoheptulose 1,7-bisphosphate <=> Glycerone phosphate + D-Erythrose 4-phosphate (R01829, EC 4.1.2.13). Catalysed by fructose-bisphosphate aldolase, class II: fba.
- D-Ribose 5-phosphate <=> D-Ribulose 5-phosphate (R01056, EC 5.3.1.6). Catalysed by ribose 5-phosphate isomerase A: rpiA (RZE79_18740).
- D-Xylulose 5-phosphate => D-Ribulose 5-phosphate. D-Ribulose 5-phosphate <=> D-Xylulose 5-phosphate (R01529, EC 5.1.3.1). Catalysed by ribulose-phosphate 3-epimerase: rpe (RZE79_02720).

The pathway described above: Carbon fixation in photosynthetic organisms - Variovorax sp. EBFNA2
KEGG pathway vae00710
Class: Metabolism > Energy metabolism

Modules complete in this genome:
- CAM (Crassulacean acid metabolism), dark (M00168)
